Terpenoid backbone biosynthesis in Listeria monocytogenes
Subsystem of Listeria_monocytogenes_SLCC_2378 (opencobra/cobratoolbox), a genome-scale metabolic model of Listeria monocytogenes. It holds 15 reactions and 12 genes.

1. 1-deoxy-D-xylulose 5-phosphate synthase (DXPS), EC 2.2.1.7
   H+ + pyruvate + Glyceraldehyde 3-phosphate → CO2 + 1-deoxy-D-xylulose 5-phosphate  (cytosol)
   Genes: 879088.6.peg.1386

2. 1-deoxy-D-xylulose reductoisomerase, reversible (DXPRIr)
   H+ + NADPH + 1-deoxy-D-xylulose 5-phosphate ⇌ NADP+ + 2-C-methyl-D-erythritol 4-phosphate  (cytosol)
   Genes: 879088.6.peg.1337

3. 2-C-methyl-D-erythritol 4-phosphate cytidylyltransferase (MEPCT), EC 2.7.7.60
   H+ + CTP + 2-C-methyl-D-erythritol 4-phosphate → Diphosphate + 4-(cytidine 5-diphospho)-2-C-methyl-D-erythritol  (cytosol)
   Genes: 879088.6.peg.253

4. 4-(cytidine 5-diphospho)-2-C-methyl-D-erythritol kinase (CDPMEK), EC 2.7.1.148
   ATP + 4-(cytidine 5-diphospho)-2-C-methyl-D-erythritol → H+ + ADP + 2-phospho-4-(cytidine 5-diphospho)-2-C-methyl-D-erythritol  (cytosol)
   Genes: 879088.6.peg.205

5. 2-C-methyl-D-erythritol 2,4-cyclodiphosphate synthase (MECDPS), EC 4.6.1.12
   2-phospho-4-(cytidine 5-diphospho)-2-C-methyl-D-erythritol → CMP + 2-C-methyl-D-erythritol 2,4-cyclodiphosphate  (cytosol)
   Genes: 879088.6.peg.254

6. 2C-methyl-D-erythritol 2,4 cyclodiphosphate dehydratase (MECDPDH2)
   NADH + 2-C-methyl-D-erythritol 2,4-cyclodiphosphate → H2O + NAD+ + 1-hydroxy-2-methyl-2-(E)-butenyl 4-diphosphate  (cytosol)
   Genes: 879088.6.peg.1462

7. 1-hydroxy-2-methyl-2-(E)-butenyl 4-diphosphate reductase (dmpp) (DMPPS), EC 1.17.1.2
   H+ + NADH + 1-hydroxy-2-methyl-2-(E)-butenyl 4-diphosphate → H2O + NAD+ + Dimethylallyl diphosphate  (cytosol)
   Genes: 879088.6.peg.1472

8. 4-hydroxy-3-methylbut-2-enyl diphosphate reductase (NADP), reversible (DMPPS2r)
   H+ + NADPH + 1-hydroxy-2-methyl-2-(E)-butenyl 4-diphosphate ⇌ H2O + NADP+ + Dimethylallyl diphosphate  (cytosol)
   Genes: 879088.6.peg.1472

9. 1-hydroxy-2-methyl-2-(E)-butenyl 4-diphosphate reductase (ipdp) (IPDPS), EC 1.17.1.2
   H+ + NADH + 1-hydroxy-2-methyl-2-(E)-butenyl 4-diphosphate → H2O + NAD+ + Isopentenyl diphosphate  (cytosol)
   Genes: 879088.6.peg.1472

10. geranylgeranyltranstransferase (GGTT), EC 2.5.1.81
   Isopentenyl diphosphate + 2-trans,6-trans,10-trans-geranylgeranyl diphosphate(3-) → Diphosphate + all-trans-Pentaprenyl diphosphate  (cytosol)
   Genes: (879088.6.peg.2649 or 879088.6.peg.1957) or (879088.6.peg.2650 or 879088.6.peg.1955)

11. trans-pentaprenyltranstransferase (PPTT), EC 2.5.1.-
   Isopentenyl diphosphate + all-trans-Pentaprenyl diphosphate → Diphosphate + all-trans-Hexaprenyl diphosphate  (cytosol)
   Genes: (879088.6.peg.2649 or 879088.6.peg.1957) or (879088.6.peg.2650 or 879088.6.peg.1955)

12. trans-hexaprenyltranstransferase (HEXTT), EC 2.5.1.-
   Isopentenyl diphosphate + all-trans-Hexaprenyl diphosphate → Diphosphate + all-trans-Heptaprenyl diphosphate  (cytosol)
   Genes: (879088.6.peg.2650 or 879088.6.peg.1955) and (879088.6.peg.2649 or 879088.6.peg.1957)

13. all-trans-Heptaprenyltransferase (HETT)
   Isopentenyl diphosphate + all-trans-Heptaprenyl diphosphate → Diphosphate + all-trans-Octaprenyl diphosphate  (cytosol)

14. di-trans,poly-cis-Decaprenyl-diphosphate:isopentenyl-diphosphate (IPDPUPT)
   7 Isopentenyl diphosphate + trans,trans,cis-Geranylgeranyl diphosphate → 7 Diphosphate + Undecaprenyl diphosphate  (cytosol)
   Genes: 879088.6.peg.1335

15. isopentenyl-diphosphateNAD(P)+ oxidoreductase (IPDPS2)
   H+ + NADPH + 1-hydroxy-2-methyl-2-(E)-butenyl 4-diphosphate → H2O + NADP+ + Isopentenyl diphosphate  (cytosol)
   Genes: 879088.6.peg.1472

Genes: 879088.6.peg.205, 879088.6.peg.1472, 879088.6.peg.1337, 879088.6.peg.1386, 879088.6.peg.2649, 879088.6.peg.1957, 879088.6.peg.2650, 879088.6.peg.1955, 879088.6.peg.1335, 879088.6.peg.1462, 879088.6.peg.254, 879088.6.peg.253